halo_metacycmodel_50 (Halo-GEM): phenolphthiocerol biosynthesis
Organism: an organism that the file does not name
3 reactions and 2 genes.

1. chorismate lyase (CHORPYRLY-RXN), EC 4.1.3.40
   chorismate -> 4-Hydroxybenzoate + pyruvate  (system)
   Genes: g1847

2. C37-phenolphthiodiolenone synthase (RXN-17246)
   19-4-hydroxyphenyl-nonadecanoyl-PpsAE + 2 (S)-methylmalonyl-CoA + 3 malonyl-CoA + 5 NADPH + 10 H+ -> C37-phenolcarboxyphthiodiolenone-PpsAE + 5 CO2 + 5 CoA + 5 NADP+ + 2 H2O  (system)
   Genes: g0532

3. C35-phenolphthiodiolenone synthase (RXN-17215)
   17-4-hydroxyphenylheptadecanoyl-PpsAE + 2 (S)-methylmalonyl-CoA + 3 malonyl-CoA + 5 NADPH + 10 H+ -> 5 CO2 + 5 CoA + 5 NADP+ + 2 H2O + O-(S-C35-(phenol)carboxyphthiodiolenoneylpantetheine-4'-phosphoryl)-L-serine residue  (system)
   Genes: g0532